# Phosphatidylcholine Biosynthesis PC(20:0/20:2(11Z,14Z)) (SMP0014577, PW015448)

Organism: Homo sapiens
Category: Metabolite Pathway / Metabolic

## Reactions
1. PS(20:0/20:2(11Z,14Z)) => PE(20:0/20:2(11Z,14Z)) + Carbon dioxide; catalysed by Phosphatidylserine decarboxylase proenzyme (PISD)
2. PE(20:0/20:2(11Z,14Z)) + S-Adenosylmethionine => S-Adenosylhomocysteine + PE-NMe(20:0/20:2(11Z,14Z)); catalysed by Phosphatidylethanolamine N-methyltransferase (PEMT)
3. PE-NMe(20:0/20:2(11Z,14Z)) + S-Adenosylmethionine => S-Adenosylhomocysteine + PE-NMe2(20:0/20:2(11Z,14Z)); catalysed by Phosphatidylethanolamine N-methyltransferase (PEMT); EC 2.1.1.71
4. PE-NMe2(20:0/20:2(11Z,14Z)) + S-Adenosylmethionine => S-Adenosylhomocysteine + PC(20:0/20:2(11Z,14Z)); catalysed by Phosphatidylethanolamine N-methyltransferase (PEMT); EC 2.1.1.71
5. Ethanolamine + Adenosine triphosphate => Adenosine diphosphate + Hydrogen Ion + O-Phosphoethanolamine; catalysed by Choline kinase alpha (CHKA); EC 2.7.1.82
6. Cytidine triphosphate + O-Phosphoethanolamine => CDP-Ethanolamine + Pyrophosphate; catalysed by Ethanolamine-phosphate cytidylyltransferase (PCYT2); EC 2.7.7.14
7. DG(20:0/20:2(11Z,14Z)/0:0) + CDP-Ethanolamine => Cytidine monophosphate + PE(20:0/20:2(11Z,14Z)); catalysed by Choline/ethanolaminephosphotransferase 1 (CEPT1)
8. Choline + Adenosine triphosphate => Adenosine diphosphate + Phosphorylcholine; catalysed by Choline kinase alpha (CHKA)
9. Cytidine triphosphate + Phosphorylcholine => CDP-Choline + Pyrophosphate; catalysed by Choline-phosphate cytidylyltransferase A (PCYT1A); EC 2.7.7.15
10. DG(20:0/20:2(11Z,14Z)/0:0) + CDP-Choline => Cytidine monophosphate + PC(20:0/20:2(11Z,14Z)) + Hydrogen Ion; catalysed by Choline/ethanolaminephosphotransferase 1 (CEPT1)

## Proteins
Phosphatidylethanolamine N-methyltransferase (PEMT, Q9UBM1); Phosphatidylserine decarboxylase proenzyme (PISD, Q9UG56); Ethanolamine-phosphate cytidylyltransferase (PCYT2, Q99447); Choline/ethanolaminephosphotransferase 1 (CEPT1, Q9Y6K0); Choline kinase alpha (CHKA, P35790); Choline-phosphate cytidylyltransferase A (PCYT1A, P49585)

## Metabolites
Adenosine diphosphate; Adenosine triphosphate; CDP-Choline; CDP-Ethanolamine; Carbon dioxide; Choline; Cytidine monophosphate; Cytidine triphosphate; DG(20:0/20:2(11Z,14Z)/0:0); Ethanolamine; Hydrogen Ion; O-Phosphoethanolamine; PC(20:0/20:2(11Z,14Z)); PE(20:0/20:2(11Z,14Z)); PE-NMe(20:0/20:2(11Z,14Z)); PE-NMe2(20:0/20:2(11Z,14Z)); PS(20:0/20:2(11Z,14Z)); Phosphorylcholine; Pyrophosphate; S-Adenosylhomocysteine; S-Adenosylmethionine

## Description
Phosphatidylcholines (PC) are a class of phospholipids that incorporate a phosphocholine headgroup into a diacylglycerol backbone. They are the most abundant phospholipid in eukaryotic cell membranes and has both structural and signalling roles. In eukaryotes, there exist two phosphatidylcholine biosynthesis pathways: the Kennedy pathway and the methylation pathway. The Kennedy pathway begins with the direct phosphorylation of free choline into phosphocholine followed by conversion into CDP-choline and subsequently phosphatidylcholine. It is the major synthesis route in animals. The methylation pathway involves the 3 successive methylations of phosphatidylethanolamine to form phosphatidylcholine. The first reaction of the Kennedy pathway involves the cytosol-localized enzyme choline/ethanolamine kinase catalyzing the conversion of choline into phosphocholine. Second, choline-phosphate cytidylyltransferase, localized to the endoplasmic reticulum membrane, catalyzes the conversion of phosphocholine to CDP-choline. Last, choline/ethanolaminephosphotransferase catalyzes phosphatidylcholine biosynthesis from CDP-choline. It requires either magnesium or manganese ions as cofactors. A parallel Kennedy pathway forms phosphatidylethanolamine from ethanolamine - the only difference being a different enzyme, ethanolamine-phosphate cytidylyltransferase, catalyzing the second step. Phosphatidylethanolamine is also synthesized from phosphatidylserine in the mitochondrial membrane by phosphatidylserine decarboxylase. Phosphatidylethanolamine funnels into the methylation pathway in which phosphatidylethanolamine N-methyltransferase (PEMT) then catalyzes three sequential N-methylation steps to convert phosphatidylethanolamine to phosphatidylcholine. PEMT uses S-adenosyl-L-methionine as a methyl donor.

## References
PMID 19915674, PMID 22791820, PMID 10893425, PMID 24387990, PMID 24387991, PMID 7918629, PMID 9083101, PMID 14702039